One subsystem of halo_keggmodel_40 (Halo-GEM), a genome-scale metabolic model of an organism that the file does not name: 10 reactions and 11 genes.

reaction | equation | compartment | EC | gene rule | PMID
L-selenocysteine selenide-lyase (L-alanine-forming) | Reduced acceptor + L-Selenocysteine ⇌ Acceptor + L-Alanine + Hydrogen selenide | system | 4.4.1.16 | g3319 | -
ATP:selenide, water phosphotransferase | H2O + ATP + Hydrogen selenide ⇌ Orthophosphate + AMP + Selenophosphoric acid | system | 2.7.9.3 | g1274 | -
hydrogen selenide:NADP+ oxidoreductase | 3 H2O + 3 NADP+ + Hydrogen selenide → 3 NADPH + 5 H+ + Selenite | system | 1.8.1.9 | g3168 | -
Painter reaction | 4 Glutathione + 2 H+ + Selenite → 3 H2O + Glutathione disulfide + Selenodiglutathione | system | - | - | -
R09368 | Glutathione + Selenodiglutathione → Glutathione disulfide + Glutathioselenol | system | - | - | -
ATP:selenate adenylyltransferase | ATP + Selenate → Diphosphate + Adenylylselenate | system | 2.7.7.4 | g0550 or g0468 or g0551 or g0469 | -
Selenocystathionine L-homocysteine-lyase (deaminating) | H2O + L-Selenocystathionine → Ammonia + Pyruvate + Selenohomocysteine | system | 4.4.1.8 | g2339 | -
5-methyltetrahydropteroyltri-L-glutamate:L-selenohomocysteine Se-methyltransferase | 5-Methyltetrahydropteroyltri-L-glutamate + Selenohomocysteine → Tetrahydropteroyltri-L-glutamate + L-Selenomethionine | system | 2.1.1.13, 2.1.1.14 | g3853 or g1203 | -
Selenomethionine:tRNAMet ligase (AMP-forming) | ATP + tRNA(Met) + L-Selenomethionine → Diphosphate + AMP + Selenomethionyl-tRNA(Met) | system | 6.1.1.10 | g0047 | -
methaneselenol:NADP+ oxidoreductase | 2 NADPH + 2 H+ + Methylselenic acid → 2 H2O + 2 NADP+ + Methaneselenol | system | 1.8.1.9 | g3168 | -

Subsystem: Selenocompound metabolism